iCN718 strain model 470.1865, a genome-scale metabolic model of Acinetobacter baumannii strain 470.1865: subsystems with one or two reactions

Pentose and glucuronate interconversions
1. UDPglucose 6-dehydrogenase (UDPGD), EC 1.1.1.22
   H2O + 2 NAD+ + UDPglucose <=> 3 H+ + 2 NADH + UDP-D-glucuronate  (cytosol)
   Genes: ABAYE3802

Galactose metabolism
1. UTP-glucose-1-phosphate uridylyltransferase (irreversible) (GALUi), EC 2.7.7.64, 2.7.7.9
   D-Glucose 1-phosphate + H+ + UTP C9H11N2O15P3 <=> Diphosphate + UDPglucose  (cytosol)
   Genes: ABAYE3803
2. UDPglucose 4-epimerase (UDPG4E), EC 5.1.3.2
   UDPglucose <=> UDPgalactose  (cytosol)
   Genes: ABAYE1562 or ABAYE3804

Ascorbate and aldarate metabolism
1. Aldehyde dehydrogenase  D Glucuronolactone  NADH (ALDD32), EC 1.2.1.3
   D Glucurone C6H8O6 + 2 H2O + NAD+ <=> D-Glucarate + 3 H+ + NADH  (cytosol)
   Genes: ABAYE1028 or ABAYE1460 or ABAYE2333 or ABAYE2837

Inositol metabolism
1. Methylmalonate-semialdehyde dehydrogenase (malonic semialdehyde) (MMSAD3), EC 1.2.1, 1.2.1.18, 1.2.1.27
   CoA + Malonate semialdehyde + NAD+ => Acetyl-CoA + CO2 + NADH  (cytosol)
   Genes: ABAYE1296 or ABAYE3768

D-Glutamine and D-glutamate metabolism
1. GMNA
   D glutamine => D-Glutamate + Ammonium  (cytosol)
   Genes: ABAYE2832 or ABAYE2188
2. Glutamate racemase (GLUR), EC 5.1.1.3
   D-Glutamate <=> L-Glutamate  (cytosol)
   Genes: ABAYE0082 or ABAYE3395

D-Alanine metabolism
1. Alanine racemase (ALAR), EC 5.1.1.1
   L-Alanine <=> D-Alanine  (cytosol)
   Genes: ABAYE1380 or ABAYE3773
2. D-alanine-D-alanine ligase (reversible) (ALAALAr), EC 6.3.2.4
   2 D-Alanine + ATP C10H12N5O13P3 => ADP C10H12N5O10P2 + D-Alanyl-D-alanine + H+ + Phosphate  (cytosol)
   Genes: ABAYE0150

Coenzymes and prosthetic groups
1. Folate reductase (FOLR2), EC 1.5.1.3
   7,8-Dihydrofolate + NADP+ => Folate + NADPH  (cytosol)
   Genes: ABAYE3315 or ABAYE3644

Biomass and maintenance functions
1. ATP maintenance requirement (ATPM), EC 3.6.1.15, 3.6.1.3, 3.6.1.5
   ATP C10H12N5O13P3 + H2O => ADP C10H12N5O10P2 + H+ + Phosphate  (cytosol)
2. BIOMASS__3
   46 ATP C10H12N5O13P3 + 0.03 Cav c + 0.02 Lipids c + 0.005 Lps c + 0.027 Peptido + 0.04 Phospholipid c + 0.6 protein + 0.19 RNA c => 46 ADP C10H12N5O10P2 + Biomass: total + 46 Phosphate  (cytosol)

IMAL transport
1. Maltose transport in via proton symport (MALTt2)
   H+ [extracellular space] + Maltose C12H22O11 [extracellular space] => H+ [cytosol] + Maltose C12H22O11 [cytosol]

FRU transport
1. D-fructose transport via PEP:Pyr PTS (FRUpts)
   D-Fructose [extracellular space] + Phosphoenolpyruvate [cytosol] => D-Fructose 1-phosphate [cytosol] + Pyruvate [cytosol]

GLC transport
1. D-glucose transport via ABC system (GLCabc), EC 3.6.3.17
   ATP C10H12N5O13P3 [cytosol] + D-Glucose [extracellular space] + H2O [cytosol] => ADP C10H12N5O10P2 [cytosol] + D-Glucose [cytosol] + H+ [cytosol] + Phosphate [cytosol]

GLUC transport
1. D gluconate transport via proton symport (GLCNt2ir)
   D Gluconate C6H11O7 [extracellular space] + H+ [extracellular space] => D Gluconate C6H11O7 [cytosol] + H+ [cytosol]

MLT transport
1. Maltose transport via ABC system (MALTabc), EC 3.6.3.19
   ATP C10H12N5O13P3 [cytosol] + H2O [cytosol] + Maltose C12H22O11 [extracellular space] => ADP C10H12N5O10P2 [cytosol] + H+ [cytosol] + Maltose C12H22O11 [cytosol] + Phosphate [cytosol]

MNT transport
1. Mannitol transport via PEP:Pyr PTS (MNLpts)
   D-Mannitol [extracellular space] + Phosphoenolpyruvate [cytosol] => D-Mannitol 1-phosphate [cytosol] + Pyruvate [cytosol]

NAGA transport
1. N-Acetyl-D-glucosamine transport via PEP:Pyr PTS (ACGApts)
   N-Acetyl-D-glucosamine [extracellular space] + Phosphoenolpyruvate [cytosol] => N-Acetyl-D-glucosamine 6-phosphate [cytosol] + Pyruvate [cytosol]

SUC transport
1. Sucrose transport in via ABC transport (SUCRabc)
   ATP C10H12N5O13P3 [cytosol] + H2O [cytosol] + Sucrose C12H22O11 [extracellular space] => ADP C10H12N5O10P2 [cytosol] + H+ [cytosol] + Phosphate [cytosol] + Sucrose C12H22O11 [cytosol]

TRE transport
1. Trehalose transport in via proton symporter (TREt2)
   H+ [extracellular space] + Trehalose [extracellular space] => H+ [cytosol] + Trehalose [cytosol]

2PG transport
1. D Glycerate 2 phosphate transport inout via proton symport (2PGt6)
   D-Glycerate 2-phosphate [extracellular space] + H+ [extracellular space] => D-Glycerate 2-phosphate [cytosol] + H+ [cytosol]

3PG transport
1. 3 Phospho D glycerate transport inout via proton symport (3PGt6)
   3-Phospho-D-glycerate [extracellular space] + H+ [extracellular space] => 3-Phospho-D-glycerate [cytosol] + H+ [cytosol]

AKG transport
1. 2 oxoglutarate reversible transport via symport (AKGt2r)
   2-Oxoglutarate [extracellular space] + H+ [extracellular space] => 2-Oxoglutarate [cytosol] + H+ [cytosol]
   Genes: ABAYE0815

CIT transport
1. Citrate reversible transport via symport (CITt2r)
   Citrate [extracellular space] + H+ [extracellular space] => Citrate [cytosol] + H+ [cytosol]

FORMATE transport
1. Formate transport via diffusion (FORt)
   Formate [extracellular space] => Formate [cytosol]

ICIT transport
1. Isocitrate transport inout via proton symport (ICITt2)
   H+ [extracellular space] + Isocitrate [extracellular space] => H+ [cytosol] + Isocitrate [cytosol]

MAL transport
1. Malate transport via proton symport (2 H) (MALt2_2)
   2 H+ [extracellular space] + L-Malate [extracellular space] => 2 H+ [cytosol] + L-Malate [cytosol]
   Genes: ABAYE1360 or ABAYE1202
2. SUCMALt
   L-Malate [cytosol] + Succinate [extracellular space] <=> L-Malate [extracellular space] + Succinate [cytosol]

SUCC transport
1. Succinate transport via proton symport (SUCCt2r)
   H+ [extracellular space] + Succinate [extracellular space] => H+ [cytosol] + Succinate [cytosol]
   Genes: ABAYE2858
2. Succinate transport via ABC system (SUCCabc)
   ATP C10H12N5O13P3 [cytosol] + H2O [cytosol] + Succinate [extracellular space] => ADP C10H12N5O10P2 [cytosol] + H+ [cytosol] + Phosphate [cytosol] + Succinate [cytosol]

GLYCOLATE transport
1. Glycolate transport via diffusion (GLYCLTt)
   Glycolate C2H3O3 [extracellular space] => Glycolate C2H3O3 [cytosol]

NO3 transport
1. Nitrate transport, extracellular (NO3t)
   Nitrate [extracellular space] => Nitrate [cytosol]
   Genes: ABAYE1150 or ABAYE1725 or ABAYE1768 or ABAYE1785

PI transport
1. Phosphate transport in/out via three Na+ symporter (PIt7)
   3 Sodium [extracellular space] + Phosphate [extracellular space] => 3 Sodium [cytosol] + Phosphate [cytosol]
   Genes: ABAYE3171

SLF transport
1. Sulfate transport via ABC system (SULabc), EC 3.6.3.25
   ATP C10H12N5O13P3 [cytosol] + H2O [cytosol] + Sulfate [extracellular space] => ADP C10H12N5O10P2 [cytosol] + H+ [cytosol] + Phosphate [cytosol] + Sulfate [cytosol]
   Genes: ABAYE0928 and ABAYE0926 and ABAYE0930 and ABAYE0927

ASP transport
1. L-aspartate transport via ABC system (ASPabc), EC 3.6.3.21
   L-Aspartate [extracellular space] + ATP C10H12N5O13P3 [cytosol] + H2O [cytosol] => ADP C10H12N5O10P2 [cytosol] + L-Aspartate [cytosol] + H+ [cytosol] + Phosphate [cytosol]
   Genes: artP and ABAYE2160 and ABAYE2161 and ABAYE2159
2. L aspartate reversible transport via proton symport (ASPt2r)
   L-Aspartate [extracellular space] + H+ [extracellular space] => L-Aspartate [cytosol] + H+ [cytosol]
   Genes: ABAYE3346

CYS transport
1. L-cysteine transport via ABC system (CYSabc), EC 3.6.3.21
   ATP C10H12N5O13P3 [cytosol] + L-Cysteine [extracellular space] + H2O [cytosol] => ADP C10H12N5O10P2 [cytosol] + L-Cysteine [cytosol] + H+ [cytosol] + Phosphate [cytosol]
2. L cysteine reversible transport via proton symport (CYSt2r)
   L-Cysteine [extracellular space] + H+ [extracellular space] => L-Cysteine [cytosol] + H+ [cytosol]

DALA transport
1. D-alanine transport via proton symport (DALAt2r)
   D-Alanine [extracellular space] + H+ [extracellular space] => D-Alanine [cytosol] + H+ [cytosol]

DGLU transport
1. D glutamate transport in via proton symport (GLU_Dt2)
   D-Glutamate [extracellular space] + H+ [extracellular space] => D-Glutamate [cytosol] + H+ [cytosol]

HIS transport
1. L-histidine transport via ABC system (HISabc), EC 3.6.3.21
   ATP C10H12N5O13P3 [cytosol] + H2O [cytosol] + L-Histidine [extracellular space] => ADP C10H12N5O10P2 [cytosol] + H+ [cytosol] + L-Histidine [cytosol] + Phosphate [cytosol]
   Genes: ABAYE1177 or ABAYE1180 or ABAYE1179 or ABAYE1178
2. L histidine reversible transport via proton symport (HISt2r)
   H+ [extracellular space] + L-Histidine [extracellular space] => H+ [cytosol] + L-Histidine [cytosol]

ILE transport
1. L-isoleucine transport via ABC system (ILEabc)
   ATP C10H12N5O13P3 [cytosol] + H2O [cytosol] + L-Isoleucine [extracellular space] => ADP C10H12N5O10P2 [cytosol] + H+ [cytosol] + L-Isoleucine [cytosol] + Phosphate [cytosol]
2. L isoleucine reversible transport via proton symport (ILEt2r)
   H+ [extracellular space] + L-Isoleucine [extracellular space] => H+ [cytosol] + L-Isoleucine [cytosol]
   Genes: ABAYE1619

LEU transport
1. L-leucine transport via ABC system (LEUabc)
   ATP C10H12N5O13P3 [cytosol] + H2O [cytosol] + L-Leucine [extracellular space] => ADP C10H12N5O10P2 [cytosol] + H+ [cytosol] + L-Leucine [cytosol] + Phosphate [cytosol]
2. L leucine reversible transport via proton symport (LEUt2r)
   H+ [extracellular space] + L-Leucine [extracellular space] => H+ [cytosol] + L-Leucine [cytosol]
   Genes: ABAYE1619

LYS transport
1. L-lysine transport via ABC system (LYSabc), EC 3.6.3.21
   ATP C10H12N5O13P3 [cytosol] + H2O [cytosol] + L-Lysine [extracellular space] => ADP C10H12N5O10P2 [cytosol] + H+ [cytosol] + L-Lysine [cytosol] + Phosphate [cytosol]
   Genes: ABAYE2253
2. L lysine transport out via proton antiport reversible (LYSt3r)
   H+ [extracellular space] + L-Lysine [cytosol] <=> H+ [cytosol] + L-Lysine [extracellular space]
   Genes: ABAYE0237 or ABAYE2263 or ABAYE2673 or ABAYE1306

MET transport
1. L-methionine transport via ABC system (METabc)
   ATP C10H12N5O13P3 [cytosol] + H2O [cytosol] + L-Methionine [extracellular space] => ADP C10H12N5O10P2 [cytosol] + H+ [cytosol] + L-Methionine [cytosol] + Phosphate [cytosol]
   Genes: (ABAYE1365 or ABAYE2168 or ABAYE2167 or ABAYE2638) and (ABAYE2170 or ABAYE1363)
2. L methionine reversible transport via proton symport (METt2r)
   H+ [extracellular space] + L-Methionine [extracellular space] => H+ [cytosol] + L-Methionine [cytosol]

PHE transport
1. L-phenylalanine transport via diffusion (extracellular to cytosol) (PHEtec)
   L-Phenylalanine [extracellular space] => L-Phenylalanine [cytosol]

SER transport
1. L-serine transport via ABC system (SERabc)
   ATP C10H12N5O13P3 [cytosol] + H2O [cytosol] + L-Serine [extracellular space] => ADP C10H12N5O10P2 [cytosol] + H+ [cytosol] + Phosphate [cytosol] + L-Serine [cytosol]
2. L serine reversible transport via proton symport (SERt2r)
   H+ [extracellular space] + L-Serine [extracellular space] => H+ [cytosol] + L-Serine [cytosol]

THR transport
1. L-threonine transport via ABC system (THRabc)
   ATP C10H12N5O13P3 [cytosol] + H2O [cytosol] + L-Threonine [extracellular space] => ADP C10H12N5O10P2 [cytosol] + H+ [cytosol] + Phosphate [cytosol] + L-Threonine [cytosol]
2. L threonine reversible transport via proton symport (THRt2r)
   H+ [extracellular space] + L-Threonine [extracellular space] => H+ [cytosol] + L-Threonine [cytosol]

TRP transport
1. L tryptophan reversible transport via proton symport (TRPt2r)
   H+ [extracellular space] + L-Tryptophan [extracellular space] => H+ [cytosol] + L-Tryptophan [cytosol]
   Genes: ABAYE1031 or ABAYE0069 or ABAYE0720

TYR transport
1. L tyrosine reversible transport via proton symport (TYRt2r)
   H+ [extracellular space] + L-Tyrosine [extracellular space] => H+ [cytosol] + L-Tyrosine [cytosol]
   Genes: ABAYE1031 or ABAYE0069 or ABAYE0720
2. L-tyrosine transport (TYRt)
   L-Tyrosine [extracellular space] => L-Tyrosine [cytosol]

VAL transport
1. L-valine transport via ABC system (VALabc)
   ATP C10H12N5O13P3 [cytosol] + H2O [cytosol] + L-Valine [extracellular space] => ADP C10H12N5O10P2 [cytosol] + H+ [cytosol] + Phosphate [cytosol] + L-Valine [cytosol]
2. L valine reversible transport via proton symport (VALt2r)
   H+ [extracellular space] + L-Valine [extracellular space] => H+ [cytosol] + L-Valine [cytosol]
   Genes: ABAYE1619

DSER transport
1. D-serine transport via proton symport (DSERt2)
   H+ [extracellular space] + D-Serine [extracellular space] => H+ [cytosol] + D-Serine [cytosol]

ORN transport
1. Ornithine transport via ABC system (ORNabc), EC 3.6.3.21
   ATP C10H12N5O13P3 [cytosol] + H2O [cytosol] + Ornithine [extracellular space] => ADP C10H12N5O10P2 [cytosol] + H+ [cytosol] + Ornithine [cytosol] + Phosphate [cytosol]
   Genes: ABAYE2253

PTRC transport
1. Putrescine transport via ABC system (PTRCabc), EC 3.6.3.31
   ATP C10H12N5O13P3 [cytosol] + H2O [cytosol] + Putrescine [extracellular space] => ADP C10H12N5O10P2 [cytosol] + H+ [cytosol] + Phosphate [cytosol] + Putrescine [cytosol]

SPRMD transport
1. Spermidine transport via ABC system (SPMDabc), EC 3.6.3.31
   ATP C10H12N5O13P3 [cytosol] + H2O [cytosol] + Spermidine [extracellular space] => ADP C10H12N5O10P2 [cytosol] + H+ [cytosol] + Phosphate [cytosol] + Spermidine [cytosol]

UREA transport
1. Urea transport via facilitate diffusion (UREAt)
   Urea CH4N2O [extracellular space] => Urea CH4N2O [cytosol]

CHOLINE transport
1. Choline transport via proton symport (CHLt2)
   Choline C5H14NO [extracellular space] + H+ [extracellular space] => Choline C5H14NO [cytosol] + H+ [cytosol]
   Genes: ABAYE2963 or (ABAYE2864 or ABAYE2865 or ABAYE0190)

ADN transport
1. Adenosine transport in via proton symport (ADNt2)
   Adenosine [extracellular space] + H+ [extracellular space] => Adenosine [cytosol] + H+ [cytosol]

CYTD transport
1. Cytidine transport in via proton symport (CYTDt2)
   Cytidine [extracellular space] + H+ [extracellular space] => Cytidine [cytosol] + H+ [cytosol]

DA transport
1. Deoxyadenosine transport in via proton symport (DADNt2)
   Deoxyadenosine [extracellular space] + H+ [extracellular space] => Deoxyadenosine [cytosol] + H+ [cytosol]

DC transport
1. Deoxycytidine transport in via proton symport (DCYTt2)
   Deoxycytidine [extracellular space] + H+ [extracellular space] => Deoxycytidine [cytosol] + H+ [cytosol]

DG transport
1. Deoxyguanosine transport in via proton symport (DGSNt2)
   Deoxyguanosine [extracellular space] + H+ [extracellular space] => Deoxyguanosine [cytosol] + H+ [cytosol]

DT transport
1. Thymidine transport in via proton symport (THMDt2)
   H+ [extracellular space] + Thymidine C10H14N2O5 [extracellular space] => H+ [cytosol] + Thymidine C10H14N2O5 [cytosol]

DU transport
1. Deoxyuridine transport in via proton symport (DURIt2)
   Deoxyuridine [extracellular space] + H+ [extracellular space] => Deoxyuridine [cytosol] + H+ [cytosol]

GSN transport
1. Guanosine transport in via proton symport (GSNt2)
   Guanosine [extracellular space] + H+ [extracellular space] => Guanosine [cytosol] + H+ [cytosol]

URI transport
1. Uridine transport in via proton symport (URIt2)
   H+ [extracellular space] + Uridine [extracellular space] => H+ [cytosol] + Uridine [cytosol]

CT transport
1. Cytosine transport in via proton symport (CSNt2)
   Cytosine [extracellular space] + H+ [extracellular space] => Cytosine [cytosol] + H+ [cytosol]
   Genes: ABAYE2331 or ABAYE2145

XAN transport
1. Xanthine transport in via proton symport (XANt2)
   H+ [extracellular space] + Xanthine [extracellular space] => H+ [cytosol] + Xanthine [cytosol]
   Genes: ABAYE0645

URA transport
1. Uracil transport in via proton symport (URAt2)
   H+ [extracellular space] + Uracil [extracellular space] => H+ [cytosol] + Uracil [cytosol]
   Genes: ABAYE0027 or (ABAYE2331 or ABAYE2145)

TR transport
1. Taurine transport via ABC system (TAURabc), EC 3.6.3.36
   ATP C10H12N5O13P3 [cytosol] + H2O [cytosol] + Taurine C2H7NO3S [extracellular space] => ADP C10H12N5O10P2 [cytosol] + H+ [cytosol] + Phosphate [cytosol] + Taurine C2H7NO3S [cytosol]
   Genes: (ABAYE3841 or ABAYE3840) and ABAYE3843 and ssuB

ETHA transport
1. Ethanolamine transport inout via proton symport (ETHAt6)
   Ethanolamine [extracellular space] + H+ [extracellular space] => Ethanolamine [cytosol] + H+ [cytosol]

BETAINE transport
1. Glycine betaine transport via ABC system (GLYBabc)
   ATP C10H12N5O13P3 [cytosol] + Glycine betaine [extracellular space] + H2O [cytosol] => ADP C10H12N5O10P2 [cytosol] + Glycine betaine [cytosol] + H+ [cytosol] + Phosphate [cytosol]
   Genes: ABAYE3090

BZ transport
1. Benzoate transport (diffusion) (BZt)
   Benzoate [extracellular space] => Benzoate [cytosol]

Cyanoamino acid metabolism
1. GGGTPP1
   N-Carbamoyl-beta-alanine + L-Glutamate + H+ => Gamma-Glutamyl-beta-cyanoalanine  (cytosol)
   Genes: ABAYE2905
2. GGGTPP2
   3-Aminopropiononitrile + L-Glutamate + H+ => Gamma-Glutamyl-beta-aminopropiononitrile  (cytosol)
   Genes: ABAYE2905

Glycolysis/Gluconeogensis/Butanoate metabolism
1. Acetolactate synthase (step 1) (ACLSa)
   H+ + Pyruvate + Thiamine diphosphate => 2-(alpha-Hydroxyethyl)thiamine diphosphate + CO2  (cytosol)

Fatty acid biosynthesis             (nonanoic acid; c9:0)
1. NONACP
   3 Malonyl-[acyl-carrier protein] + 6 NADPH + Propanoyl-ACP => 3 Acyl carrier protein + 3 CO2 + 6 NADP+ + Nonanoyl-ACP  (cytosol)
   Genes: ABAYE1514 or ABAYE1706 or ABAYE2246 or (ABAYE2992 and ABAYE3250 and ABAYE2951 and ABAYE2562 and ABAYE1586)

Fatty acid biosynthesis             (decanoic acid; c10:0)
1. DECACP
   Acetyl-ACP + 4 Malonyl-[acyl-carrier protein] + 8 NADPH => 4 Acyl carrier protein + 4 CO2 + Decanoyl acyl carrier protein + 8 NADP+  (cytosol)
   Genes: ABAYE1514 or ABAYE1706 or ABAYE2246 or (ABAYE2992 and ABAYE3250 and ABAYE2951 and ABAYE2562 and ABAYE1586)

Fatty acid biosynthesis         (undecanoic acid; c11:0)
1. UNDACP
   4 Malonyl-[acyl-carrier protein] + 8 NADPH + Propanoyl-ACP => 4 Acyl carrier protein + 4 CO2 + 8 NADP+ + Undecanoyl-ACP  (cytosol)
   Genes: ABAYE1514 or ABAYE1706 or ABAYE2246 or (ABAYE2992 and ABAYE3250 and ABAYE2951 and ABAYE2562 and ABAYE1586)

Fatty acid biosynthesis         (dodecanoic acid; c12:0)
1. DODECACP
   Acetyl-ACP + 5 Malonyl-[acyl-carrier protein] + 10 NADPH => 5 Acyl carrier protein + 5 CO2 + Dodecanoyl-ACP + 10 NADP+  (cytosol)
   Genes: ABAYE1514 or ABAYE1706 or ABAYE2246 or (ABAYE2992 and ABAYE3250 and ABAYE2951 and ABAYE2562 and ABAYE1586)

Fatty acid biosynthesis           (tridecanoic acid; c13:0)
1. TRIACP
   5 Malonyl-[acyl-carrier protein] + 10 NADPH + Propanoyl-ACP => 5 Acyl carrier protein + 5 CO2 + 10 NADP+ + Tridecanoyl-ACP  (cytosol)
   Genes: ABAYE1514 or ABAYE1706 or ABAYE2246 or (ABAYE2992 and ABAYE3250 and ABAYE2951 and ABAYE2562 and ABAYE1586)

Fatty acid biosynthesis       (tetradecanoic acid; c14:0)
1. TETACP
   Acetyl-ACP + 6 Malonyl-[acyl-carrier protein] + 12 NADPH => 6 Acyl carrier protein + 6 CO2 + 12 NADP+ + Tetradecanoyl-ACP  (cytosol)
   Genes: ABAYE1514 or ABAYE1706 or ABAYE2246 or (ABAYE2992 and ABAYE3250 and ABAYE2951 and ABAYE2562 and ABAYE1586)

Fatty acid biosynthesis     (pentadecanoic acid; c15:0)
1. PENACP
   6 Malonyl-[acyl-carrier protein] + 12 NADPH + Propanoyl-ACP => 6 Acyl carrier protein + 6 CO2 + 12 NADP+ + Pentadecanoyl-ACP  (cytosol)
   Genes: ABAYE1514 or ABAYE1706 or ABAYE2246 or (ABAYE2992 and ABAYE3250 and ABAYE2951 and ABAYE2562 and ABAYE1586)

Fatty acid biosynthesis     (pentadecenoic acid; c15:1)
1. PENEACP
   6 Malonyl-[acyl-carrier protein] + 11 NADPH + Propanoyl-ACP => 6 Acyl carrier protein + 6 CO2 + 11 NADP+ + Pentadecenoyl-ACP  (cytosol)
   Genes: ABAYE1514 or ABAYE1706 or ABAYE2246 or (ABAYE2992 and ABAYE3250 and ABAYE2951 and ABAYE2562 and ABAYE1586)

Fatty acid biosynthesis      (hexadecanoic acid; c16:0)
1. HEXACP
   Acetyl-ACP + 7 Malonyl-[acyl-carrier protein] + 14 NADPH => 7 Acyl carrier protein + 7 CO2 + Hexanoyl acyl carrier protein + 14 NADP+  (cytosol)
   Genes: ABAYE1514 or ABAYE1706 or ABAYE2246 or (ABAYE2992 and ABAYE3250 and ABAYE2951 and ABAYE2562 and ABAYE1586)

Fatty acid biosynthesis      (hexadecenoic acid; c16:1)
1. HEXEACP
   Acetyl-ACP + 7 Malonyl-[acyl-carrier protein] + 13 NADPH => 7 Acyl carrier protein + 7 CO2 + Hexadecenoyl-ACP + 13 NADP+  (cytosol)
   Genes: ABAYE1514 or ABAYE1706 or ABAYE2246 or (ABAYE2992 and ABAYE3250 and ABAYE2951 and ABAYE2562 and ABAYE1586)

Fatty acid biosynthesis     (heptadecanoic acid; c17:0)
1. HEPACP
   7 Malonyl-[acyl-carrier protein] + 14 NADPH + Propanoyl-ACP => 7 Acyl carrier protein + 7 CO2 + Heptadecanoyl-ACP + 14 NADP+  (cytosol)
   Genes: ABAYE1514 or ABAYE1706 or ABAYE2246 or (ABAYE2992 and ABAYE3250 and ABAYE2951 and ABAYE2562 and ABAYE1586)

Fatty acid biosynthesis     (heptadecenoic acid; c17:1)
1. HEPEACP
   7 Malonyl-[acyl-carrier protein] + 13 NADPH + Propanoyl-ACP => 7 Acyl carrier protein + 7 CO2 + Heptadecenoyl-ACP + 13 NADP+  (cytosol)
   Genes: ABAYE1514 or ABAYE1706 or ABAYE2246 or (ABAYE2992 and ABAYE3250 and ABAYE2951 and ABAYE2562 and ABAYE1586)

Fatty acid biosynthesis      (octadecanoic acid; c18:0)
1. OCTACP
   Acetyl-ACP + 8 Malonyl-[acyl-carrier protein] + 16 NADPH => 8 Acyl carrier protein + 8 CO2 + 16 NADP+ + Octanoyl acyl carrier protein  (cytosol)
   Genes: ABAYE1514 or ABAYE1706 or ABAYE2246 or (ABAYE2992 and ABAYE3250 and ABAYE2951 and ABAYE2562 and ABAYE1586)

Fatty acid biosynthesis      (octadecenoic acid; c18:1)
1. OCTEACP
   Acetyl-ACP + 8 Malonyl-[acyl-carrier protein] + 15 NADPH => 8 Acyl carrier protein + 8 CO2 + 15 NADP+ + Octadecenoyl-ACP  (cytosol)
   Genes: ABAYE1514 or ABAYE1706 or ABAYE2246 or (ABAYE2992 and ABAYE3250 and ABAYE2951 and ABAYE2562 and ABAYE1586)

Fatty acid biosynthesis     (nonadecanoic acid; c19:0)
1. NONAACP
   8 Malonyl-[acyl-carrier protein] + 16 NADPH + Propanoyl-ACP => 8 Acyl carrier protein + 8 CO2 + 16 NADP+ + Nonadecanoyl-ACP  (cytosol)
   Genes: ABAYE1514 or ABAYE1706 or ABAYE2246 or (ABAYE2992 and ABAYE3250 and ABAYE2951 and ABAYE2562 and ABAYE1586)

Fatty acid biosynthesis     (nonadecenoic acid; c19:1)
1. NONEACP
   8 Malonyl-[acyl-carrier protein] + 15 NADPH + Propanoyl-ACP => 8 Acyl carrier protein + 8 CO2 + 15 NADP+ + Nonadecenoyl-ACP  (cytosol)
   Genes: ABAYE1514 or ABAYE1706 or ABAYE2246 or (ABAYE2992 and ABAYE3250 and ABAYE2951 and ABAYE2562 and ABAYE1586)

Fatty acid biosynthesis          (eicosanoic acid; c20:0)
1. EICACP
   Acetyl-ACP + 9 Malonyl-[acyl-carrier protein] + 18 NADPH => 9 Acyl carrier protein + 9 CO2 + Eicosanoyl-ACP + 18 NADP+  (cytosol)
   Genes: ABAYE1514 or ABAYE1706 or ABAYE2246 or (ABAYE2992 and ABAYE3250 and ABAYE2951 and ABAYE2562 and ABAYE1586)

Fatty acid metabolism           (decanoic acid; c10:0)
1. DECACID
   ATP C10H12N5O13P3 + 5 CoA + Decanoic acid + 4 FAD + 4 NAD+ => 5 Acetyl-CoA + AMP C10H12N5O7P + 4 FADH2 + 4 NADH + Diphosphate  (cytosol)
   Genes: ABAYE3678 and ABAYE1145 and (ABAYE0436 or ABAYE1204) and (ABAYE1411 or ABAYE2460 or ABAYE3470) and (ABAYE0482 or ABAYE0915 or ABAYE2065 or ABAYE2290 or ABAYE2304 or ABAYE2311 or ABAYE2369 or ABAYE2370 or ABAYE2852 or ABAYE3186 or ABAYE3470 or ABAYE3763 or ABAYE3764) and ABAYE3097 and ABAYE3471

Fatty acid metabolism           (dodecanoic acid; c12:0)
1. DODECACID
   ATP C10H12N5O13P3 + 6 CoA + Dodecanoic acid + 5 FAD + 5 NAD+ => 6 Acetyl-CoA + AMP C10H12N5O7P + 5 FADH2 + 5 NADH + Diphosphate  (cytosol)
   Genes: ABAYE3678 and ABAYE1145 and (ABAYE0436 or ABAYE1204) and (ABAYE1411 or ABAYE2460 or ABAYE3470) and (ABAYE0482 or ABAYE0915 or ABAYE2065 or ABAYE2290 or ABAYE2304 or ABAYE2311 or ABAYE2369 or ABAYE2370 or ABAYE2852 or ABAYE3186 or ABAYE3470 or ABAYE3763 or ABAYE3764) and ABAYE3097 and ABAYE3471

Fatty acid metabolism        (tetradecanoic acid; c14:0)
1. TETDECACID
   ATP C10H12N5O13P3 + 7 CoA + 6 FAD + 6 NAD+ + Tetradecanoic acid => 7 Acetyl-CoA + AMP C10H12N5O7P + 6 FADH2 + 6 NADH + Diphosphate  (cytosol)
   Genes: ABAYE3678 and ABAYE1145 and (ABAYE0436 or ABAYE1204) and (ABAYE1411 or ABAYE2460 or ABAYE3470) and (ABAYE0482 or ABAYE0915 or ABAYE2065 or ABAYE2290 or ABAYE2304 or ABAYE2311 or ABAYE2369 or ABAYE2370 or ABAYE2852 or ABAYE3186 or ABAYE3470 or ABAYE3763 or ABAYE3764) and ABAYE3097 and ABAYE3471

Fatty acid metabolism      (pentadecanoic acid; c15:0)
1. PENDECACID
   ATP C10H12N5O13P3 + 7 CoA + 6 FAD + 6 NAD+ + Pentadecanoic acid => 6 Acetyl-CoA + AMP C10H12N5O7P + 6 FADH2 + 6 NADH + Propanoyl-CoA + Diphosphate  (cytosol)
   Genes: ABAYE3678 and ABAYE1145 and (ABAYE0436 or ABAYE1204) and (ABAYE1411 or ABAYE2460 or ABAYE3470) and (ABAYE0482 or ABAYE0915 or ABAYE2065 or ABAYE2290 or ABAYE2304 or ABAYE2311 or ABAYE2369 or ABAYE2370 or ABAYE2852 or ABAYE3186 or ABAYE3470 or ABAYE3763 or ABAYE3764) and ABAYE3097 and ABAYE3471

Fatty acid metabolism       (hexadecanoic acid; c16:0)
1. HEXDECACID
   ATP C10H12N5O13P3 + 8 CoA + 7 FAD + Hexadecanoic acid + 7 NAD+ => 8 Acetyl-CoA + AMP C10H12N5O7P + 7 FADH2 + 7 NADH + Diphosphate  (cytosol)
   Genes: ABAYE3678 and ABAYE1145 and (ABAYE0436 or ABAYE1204) and (ABAYE1411 or ABAYE2460 or ABAYE3470) and (ABAYE0482 or ABAYE0915 or ABAYE2065 or ABAYE2290 or ABAYE2304 or ABAYE2311 or ABAYE2369 or ABAYE2370 or ABAYE2852 or ABAYE3186 or ABAYE3470 or ABAYE3763 or ABAYE3764) and ABAYE3097 and ABAYE3471

Fatty acid metabolism       (hexadecenoic acid; c16:1)
1. HEXEDECACID
   ATP C10H12N5O13P3 + 8 CoA + 7 FAD + Hexadecenoic acid + 7 NAD+ => 8 Acetyl-CoA + AMP C10H12N5O7P + 7 FADH2 + 7 NADH + Diphosphate  (cytosol)
   Genes: ABAYE3678 and ABAYE1145 and (ABAYE0436 or ABAYE1204) and (ABAYE1411 or ABAYE2460 or ABAYE3470) and (ABAYE0482 or ABAYE0915 or ABAYE2065 or ABAYE2290 or ABAYE2304 or ABAYE2311 or ABAYE2369 or ABAYE2370 or ABAYE2852 or ABAYE3186 or ABAYE3470 or ABAYE3763 or ABAYE3764) and ABAYE3097 and ABAYE3471

Fatty acid metabolism       (heptadecanoic acid; c17:0)
1. HEPDECACID
   ATP C10H12N5O13P3 + 8 CoA + 7 FAD + Heptadecanoic acid + 7 NAD+ => 7 Acetyl-CoA + AMP C10H12N5O7P + 7 FADH2 + 7 NADH + Propanoyl-CoA + Diphosphate  (cytosol)
   Genes: ABAYE3678 and ABAYE1145 and (ABAYE0436 or ABAYE1204) and (ABAYE1411 or ABAYE2460 or ABAYE3470) and (ABAYE0482 or ABAYE0915 or ABAYE2065 or ABAYE2290 or ABAYE2304 or ABAYE2311 or ABAYE2369 or ABAYE2370 or ABAYE2852 or ABAYE3186 or ABAYE3470 or ABAYE3763 or ABAYE3764) and ABAYE3097 and ABAYE3471

Fatty acid metabolism       (heptadecenoic acid; c17:1)
1. HEPEDECACID
   ATP C10H12N5O13P3 + 8 CoA + 7 FAD + Heptadecenoic acid + 7 NAD+ => 7 Acetyl-CoA + AMP C10H12N5O7P + 7 FADH2 + 7 NADH + Propanoyl-CoA + Diphosphate  (cytosol)
   Genes: ABAYE3678 and ABAYE1145 and (ABAYE0436 or ABAYE1204) and (ABAYE1411 or ABAYE2460 or ABAYE3470) and (ABAYE0482 or ABAYE0915 or ABAYE2065 or ABAYE2290 or ABAYE2304 or ABAYE2311 or ABAYE2369 or ABAYE2370 or ABAYE2852 or ABAYE3186 or ABAYE3470 or ABAYE3763 or ABAYE3764) and ABAYE3097 and ABAYE3471

Fatty acid metabolism        (octadecanoic acid; c18:0)
1. OCTDECACID
   ATP C10H12N5O13P3 + 9 CoA + 8 FAD + 8 NAD+ + Octadecanoic acid => 9 Acetyl-CoA + AMP C10H12N5O7P + 8 FADH2 + 8 NADH + Diphosphate  (cytosol)
   Genes: ABAYE3678 and ABAYE1145 and (ABAYE0436 or ABAYE1204) and (ABAYE1411 or ABAYE2460 or ABAYE3470) and (ABAYE0482 or ABAYE0915 or ABAYE2065 or ABAYE2290 or ABAYE2304 or ABAYE2311 or ABAYE2369 or ABAYE2370 or ABAYE2852 or ABAYE3186 or ABAYE3470 or ABAYE3763 or ABAYE3764) and ABAYE3097 and ABAYE3471

Fatty acid metabolism        (octadecenoic acid; c18:1)
1. OCTEDECACID
   ATP C10H12N5O13P3 + 9 CoA + 8 FAD + 8 NAD+ + Octadecenoic acid => 9 Acetyl-CoA + AMP C10H12N5O7P + 8 FADH2 + 8 NADH + Diphosphate  (cytosol)
   Genes: ABAYE3678 and ABAYE1145 and (ABAYE0436 or ABAYE1204) and (ABAYE1411 or ABAYE2460 or ABAYE3470) and (ABAYE0482 or ABAYE0915 or ABAYE2065 or ABAYE2290 or ABAYE2304 or ABAYE2311 or ABAYE2369 or ABAYE2370 or ABAYE2852 or ABAYE3186 or ABAYE3470 or ABAYE3763 or ABAYE3764) and ABAYE3097 and ABAYE3471

Transport, Extracellular
1. Ammonia reversible transport (NH4t)
   Ammonium [extracellular space] <=> Ammonium [cytosol]
   Genes: ABAYE0735 or ABAYE3548
2. H2O transport via diffusion (H2Ot)
   H2O [extracellular space] <=> H2O [cytosol]